One subsystem of AGORA2 Enterococcus faecalis T9, a genome-scale metabolic model of Enterococcus faecalis T9, version 2.01: 23 reactions and 18 genes.

- ATP + 2-deoxy-D-ribose -> 2-deoxy-D-ribose 5-phosphate(2-) + ADP + H+ in the cytosol. Deoxyribokinase (EC 2.7.1.15), encoded by WMU_RS16450. Rhea 30874; KEGG R02750; MetaNetX MNXR97781.
- 2-deoxy-D-ribose 5-phosphate(2-) <-> Acetaldehyde + Glyceraldehyde 3-phosphate in the cytosol. 2-Deoxy-D-ribose-5-phosphate acetaldehyde-lyase (EC 4.1.2.4), encoded by WMU_RS04345. MetaNetX MNXR50871.
- Glyceraldehyde 3-phosphate + Sedoheptulose 7-phosphate <-> D-Erythrose 4-phosphate + D-Fructose 6-phosphate in the cytosol. Transaldolase (EC 2.2.1.2), encoded by 1169294.3.15_41.peg. KEGG R01827; MetaNetX MNXR104715.
- Sedoheptulose 1,7-bisphosphate <-> Dihydroxyacetone phosphate + D-Erythrose 4-phosphate in the cytosol. Sedoheptulose 1,7-bisphosphate D-glyceraldehyde-3-phosphate-lyase (EC 4.1.2.13), encoded by WMU_RS09125. MetaNetX MNXR2186.
- D-Erythrose 4-phosphate + D-xylulose 5-phosphate(2-) <-> D-Fructose 6-phosphate + Glyceraldehyde 3-phosphate in the cytosol. Transketolase (EC 2.2.1.1), encoded by 1169294.3.1435_42.peg. KEGG R01830; MetaNetX MNXR104869.
- alpha-D-Ribose 5-phosphate + D-xylulose 5-phosphate(2-) <-> Glyceraldehyde 3-phosphate + Sedoheptulose 7-phosphate in the cytosol. Transketolase (EC 2.2.1.1), encoded by 1169294.3.1435_42.peg. MetaNetX MNXR104868.
- ATP + Sedoheptulose 7-phosphate -> ADP + H+ + Sedoheptulose 1,7-bisphosphate in the cytosol. ATPSedoheptulose 7-phosphate 1-phosphotransferase (EC 2.7.1.11), encoded by WMU_RS08440. MetaNetX MNXR4174.
- 2-Deoxy-D-ribose 1-phosphate <-> 2-deoxy-D-ribose 5-phosphate(2-) in the cytosol. 2-Deoxy-D-Ribose 1-Phosphate 1, 5-Phosphomutase Ec:5.4.2.7, encoded by WMU_RS04385. MetaNetX MNXR4396.
- beta-D-glucose 6-phosphate + NADP+ <-> 6-phospho-D-glucono-1,5-lactone + H+ + NADPH in the cytosol. beta-D-Glucose-6-phosphateNADP+ 1-oxoreductase (EC 1.1.1.49), encoded by 1169294.3.933_46.peg. MetaNetX MNXR2456.
- 6-phospho-D-glucono-1,5-lactone + H2O -> 6-Phospho-D-gluconate + H+ in the cytosol. 6-Phosphogluconolactonase (EC 3.1.1.31), encoded by 1169294.3.1724_32.peg. Rhea 12559; KEGG R02035; MetaNetX MNXR102539.
- 6-Phospho-D-gluconate -> 2-Dehydro-3-deoxy-D-gluconate 6-phosphate + H2O in the cytosol. 6-phosphogluconate dehydratase (EC 4.2.1.12), no gene assigned. MetaNetX MNXR1874.
- 2-Dehydro-3-deoxy-D-gluconate 6-phosphate -> Glyceraldehyde 3-phosphate + Pyruvate in the cytosol. 2-dehydro-3-deoxy-phosphogluconate aldolase (EC 4.1.2.14), no gene assigned.
- 6-Phospho-D-gluconate + NADP+ -> CO2 + NADPH + D-ribulose 5-phosphate(2-) in the cytosol. Phosphogluconate Dehydrogenase (EC 1.1.1.351, 1.1.1.44), encoded by 1169294.3.2710_18.peg or 1169294.3.977_18.peg. Rhea 10119; KEGG R01528; MetaNetX MNXR100389.
- D-ribulose 5-phosphate(2-) <-> D-xylulose 5-phosphate(2-) in the cytosol. Ribulose 5-Phosphate 3-Epimerase (EC 5.1.3.1), encoded by WMU_RS10555 or WMU_RS17230. KEGG R01529; MetaNetX MNXR104083.
- alpha-D-Ribose 5-phosphate <-> D-ribulose 5-phosphate(2-) in the cytosol. Ribose-5-Phosphate Isomerase (EC 5.3.1.6), encoded by WMU_RS04435. MetaNetX MNXR104084.
- D-Glucose 6-phosphate + NADP+ -> 6-phospho-D-glucono-1,5-lactone + H+ + NADPH in the cytosol. glucose 6-phosphate dehydrogenase, encoded by 1169294.3.933_46.peg.
- D-glucose [extracellular space] + H2O [extracellular space] + Ubiquinone-8 [cytosol] -> D-gluconate [extracellular space] + H+ [extracellular space] + Ubiquinol-8 [cytosol]. Glucose dehydrogenase (ubiquinone-8 as acceptor), no gene assigned. MetaNetX MNXR94190.
- ATP + D-gluconate -> 6-Phospho-D-gluconate + ADP + H+ in the cytosol. gluconokinase (EC 2.7.1.12), encoded by WMU_RS17835. Rhea 19436; KEGG R01737; MetaNetX MNXR100390.
- beta D-glucose + NAD+ <-> Gluconolactone + H+ + NADH in the cytosol. beta-D-Glucose:NAD+ 1-oxoreductase (EC 1.1.1.47), encoded by 1169294.3.110_16.peg. MetaNetX MNXR14840.
- beta D-glucose + NADP+ <-> Gluconolactone + H+ + NADPH in the cytosol. beta-D-Glucose:NADP+ 1-oxoreductase (EC 1.1.1.47), encoded by 1169294.3.110_16.peg. MetaNetX MNXR6068.
- alpha-D-Ribose 1-phosphate <-> alpha-D-Ribose 5-phosphate in the cytosol. Phosphopentomutase (EC 5.4.2.-, 5.4.2.2, 5.4.2.7), encoded by WMU_RS04385. MetaNetX MNXR103115.
- ATP + alpha-D-Ribose 5-phosphate <-> AMP + H+ + 5-Phospho-alpha-D-ribose 1-diphosphate in the cytosol. Phosphoribosylpyrophosphate Synthetase (EC 2.7.6.1), encoded by WMU_RS17455 or WMU_RS13035. MetaNetX MNXR103215.
- ATP + D-ribose -> ADP + H+ + alpha-D-Ribose 5-phosphate in the cytosol. Ribokinase (EC 2.7.1.15), encoded by WMU_RS16450. MetaNetX MNXR103431.

Genes: WMU_RS16450, WMU_RS04345, WMU_RS09125, 1169294.3.933_46.peg, 1169294.3.2710_18.peg, 1169294.3.977_18.peg, WMU_RS17835, 1169294.3.110_16.peg, WMU_RS08440, 1169294.3.1724_32.peg, WMU_RS04385, WMU_RS17455, WMU_RS13035, WMU_RS10555, WMU_RS17230, WMU_RS04435, 1169294.3.15_41.peg, 1169294.3.1435_42.peg

Subsystem: Pentose phosphate pathway